One subsystem of Gut microbiome atlas model msp_0392, a genome-scale metabolic model of Firmicutes bacterium CAG:238 (metagenomic species pangenome msp_0392): 16 reactions.
The model file names no subsystems; reactions are grouped by the subsystem or pathway that their identifiers have in BiGG, VMH, KEGG or MetaCyc, so a group may be only a fragment of its pathway.

- ATP + NAD => NADP + ADP in the cytosol. ATP:NAD+ 2'-phosphotransferase (EC 2.7.1.23), no gene assigned.
- NAD + NADPH <=> NADH + NADP in the cytosol. NADPH:NAD+ oxidoreductase (B-specific) (EC 1.6.1.1, 1.6.1.2), no gene assigned.
- ATP + Nicotinamide ribonucleotide <=> NAD + PPi in the cytosol. ATP:nicotinamide-nucleotide adenylyltransferase (EC 2.7.7.1, 2.7.7.18), no gene assigned.
- 2,3-Dimethylmalate => Pyruvate + Propionate in the cytosol. 2,3-Dimethylmalate pyruvate-lyase (EC 4.1.3.32), no gene assigned.
- H2O + Nicotinamide ribonucleotide => NH3 + Nicotinate ribonucleotide in the cytosol. Nicotinamide-D-ribonucleotide amidohydrolase (EC 3.5.1.42), no gene assigned.
- PPi + Nicotinate ribonucleotide <=> H+ + PRPP + Niacin in the cytosol. Nicotinate D-ribonucleotide:pyrophosphate phosphoribosyltransferase (EC 2.4.2.11), no gene assigned.
- Phosphate + Nicotinate D-ribonucleoside <=> Niacin + Ribose 1-phosphate in the cytosol. Nicotinate D-ribonucleoside:orthophosphate ribosyltransferase (EC 2.4.2.1), no gene assigned.
- Phosphate + N-Ribosylnicotinamide <=> Nicotinamide + Ribose 1-phosphate in the cytosol. N-Ribosylnicotinamide:orthophosphate ribosyltransferase (EC 2.4.2.1), no gene assigned.
- ATP + Nicotinate ribonucleotide <=> PPi + Deamido-NAD in the cytosol. ATP:nicotinamide-nucleotide adenylyltransferase (EC 2.7.7.1, 2.7.7.18), no gene assigned.
- ATP + NH3 + Deamido-NAD => NAD + PPi + AMP in the cytosol. Deamino-NAD+:ammonia ligase (AMP-forming) (EC 6.3.1.5), no gene assigned.
- H2O + ATP + L-Glutamine + Deamido-NAD => NAD + PPi + AMP + L-Glutamate in the cytosol. Deamido-NAD+:L-glutamine amido-ligase (AMP-forming) (EC 6.3.5.1), no gene assigned.
- H2O + Nicotinate ribonucleotide => Phosphate + H+ + Nicotinate D-ribonucleoside in the cytosol. Nicotinate D-ribonucleotide phosphohydrolase (EC 3.1.3.5), no gene assigned.
- H2O + Nicotinamide ribonucleotide => Phosphate + H+ + N-Ribosylnicotinamide in the cytosol. Nicotinamide ribonucleotide phosphohydrolase (EC 3.1.3.5), no gene assigned.
- H2O + N-Ribosylnicotinamide => H+ + D-Ribose + Nicotinamide in the cytosol. N-Ribosylnicotinamide ribohydrolase (EC 3.2.2.1), no gene assigned.
- 2,3-Dimethylmalate <=> H2O + Dimethylmaleic acid in the cytosol. 2,3-Dimethylmalate hydro-lyase (EC 4.2.1.85), no gene assigned.
- H2O + Maleamate => NH3 + Maleate in the cytosol. Pyrazinamidase (EC 3.5.1.-), no gene assigned.

Subsystem: Nicotinate and nicotinamide metabolism